Bifidobacterium longum DJO10A (maitevs/proyecto_redes): TETRAHYDROBIOPTERIN METABOLISM
Organism: Bifidobacterium longum DJO10A
3 reactions and 1 gene.
The model file names no subsystems; reactions are grouped by the subsystem or pathway that their identifiers have in BiGG, VMH, KEGG or MetaCyc, so a group may be only a fragment of its pathway.

1. GTP 7, 8-8, 9-Dihydrolase, EC 3.5.4.16
   GTP + H2O → Formamidopyrimidine nucleoside triphosphate  (cytosol)
   Genes: 6666666.58915.peg.1908

2. 2-Amino-4-Hydroxy-6- (Erythro-1, 2, 3-Trihydroxypropyl) Dihydropteridine Triphosphate 7, 8-8, 9-Dihydrolase, EC 3.5.4.16
   7,8-dihydroneopterin 3-triphosphate(4-) + H2O → 2,5-Diamino-6-(5-triphosphoryl-3,4-trihydroxy-2-oxopentyl)- amino-4-oxopyrimidine  (cytosol)
   Genes: 6666666.58915.peg.1908

3. GTP 7, 8-8, 9-Dihydrolase, EC 3.5.4.16
   2,5-Diaminopyrimidine nucleoside triphosphate → 2,5-Diamino-6-(5-triphosphoryl-3,4-trihydroxy-2-oxopentyl)- amino-4-oxopyrimidine  (cytosol)
   Genes: 6666666.58915.peg.1908